Path2Models BMID000000142215: Naphthalene degradation
Organism: Listeria monocytogenes L312
2 reactions and 1 gene.
The model assigns no subsystems; reactions are grouped by the KEGG pathway of their KEGG reaction, so a group may be only a fragment of its pathway. Arrows are two-way because the pipeline did not curate directions.

1. 1-hydroxymethylnaphthalene:NAD+ oxidoreductase (MNXR16994_i), EC 1.1.1.1
   H(+) + NADH(2-) + 1-naphthaldehyde <=> (1-naphthyl)methanol + NAD(+)  (intracellular)
   Genes: LMOL312_1636

2. (2-naphthyl)methanol:NAD+ oxidoreductase (MNXR12173_i), EC 1.1.1.1, 1.1.1.90
   H(+) + NADH(2-) + 2-naphthaldehyde <=> (2-naphthyl)methanol + NAD(+)  (intracellular)
   Genes: LMOL312_1636